Lactobacillus rhamnosus strain Lrh31 (Tjmoutinho/Lactobacillus): Geraniol degradation
Organism: Lacticaseibacillus rhamnosus
3 reactions and 1 gene.
The model file names no subsystems; reactions are grouped by the subsystem or pathway that their identifiers have in BiGG, VMH, KEGG or MetaCyc, so a group may be only a fragment of its pathway.

reaction | equation | compartment | EC | gene rule | PMID
rxn07875_c: rxn07875 | H2O + NAD + Geranial <=> NADH + 2 H+ + Geranic acid | cytosol | 1.2.1.-, 1.2.1.86 | 47715_._140_._peg_._524 | -
rxn07876_c: rxn07876 | H2O + NAD + (R)-(+)-Citronellal <=> NADH + 2 H+ + Citronellate | cytosol | 1.2.1.- | 47715_._140_._peg_._524 | -
rxn07885_c: rxn07885 | H2O + NAD + (S)-(-)-Citronellal <=> NADH + 2 H+ + Citronellate | cytosol | 1.2.1.- | 47715_._140_._peg_._524 | -